One subsystem of phaeogem Ectocarpus sp3 FEMALE, a genome-scale metabolic model of Ectocarpus: 3 reactions and 3 genes.

1. ATP:4-amino-5-hydroxymethyl-2-methylpyrimidine 5-phosphotransferase
   ATP + 4-amino-2-methyl-5-pyrimidinemethanol => H+ + ADP + 4-amino-2-methyl-5-(phosphooxymethyl)pyrimidine  (cytosol)
   Genes: (Ecto_sp3_F_contig2355_7120_1) or (Ecto_sp3_F_contig127_2130_1)

2. ATP:4-amino-2-methyl-5-phosphomethylpyrimidine phosphotransferase
   4-amino-2-methyl-5-(phosphooxymethyl)pyrimidine + ATP => 4-amino-2-methyl-5-(diphosphooxymethyl)pyrimidine + ADP  (cytosol)
   Genes: (Ecto_sp3_F_contig2355_7120_1) or (Ecto_sp3_F_contig127_2130_1)

3. 2-Methyl-4-amino-5-hydroxymethylpyrimidine-diphosphate:4-methyl-5-
   4-methyl-5-(2-phosphooxyethyl)thiazole + 4-amino-2-methyl-5-(diphosphooxymethyl)pyrimidine + H+ => thiamine phosphate + diphosphate  (cytosol)
   Genes: (Ecto_sp3_F_contig127_2130_1) or (Ecto_sp3_F_contig19557_5751_1)

Subsystem: thiamine formation from pyrithiamine and oxythiamine (yeast)